target_model_Cluster25_nrps_ladderane_arylpolyene (kaist-sbml/gem): Histidine Metabolism
Organism: an organism or community that the file does not name
13 reactions and 18 genes.

1. phosphoribosylpyrophosphate synthetase (PRPPS), EC 2.7.6.1
   ATP + alpha-D-Ribose 5-phosphate <-> H+ + AMP + 5-Phospho-alpha-D-ribose 1-diphosphate  (cytoplasm)
   Genes: SAP1_RS38355 or SAP1_RS18470

2. ATP phosphoribosyltransferase (ATPPRT), EC 2.4.2.17
   ATP + 5-Phospho-alpha-D-ribose 1-diphosphate -> 1-(5-Phosphoribosyl)-ATP + Diphosphate  (cytoplasm)
   Genes: SAP1_RS35585

3. phosphoribosyl-ATP pyrophosphatase (PRATPP), EC 3.6.1.31
   1-(5-Phosphoribosyl)-ATP + H2O -> H+ + 1-(5-Phosphoribosyl)-AMP + Diphosphate  (cytoplasm)
   Genes: SAP1_RS35580

4. phosphoribosyl-AMP cyclohydrolase (PRAMPC), EC 3.5.4.19
   H2O + 1-(5-Phosphoribosyl)-AMP -> 1-(5-Phosphoribosyl)-5-[(5-phosphoribosylamino)methylideneamino]imidazole-4-carboxamide  (cytoplasm)
   Genes: SAP1_RS31855

5. 1-(5-phosphoribosyl)-5-[(5-phosphoribosylamino)methylideneamino)imidazole-4-carboxamide isomerase (irreversible) (PRMICIi)
   1-(5-Phosphoribosyl)-5-[(5-phosphoribosylamino)methylideneamino]imidazole-4-carboxamide -> 5-[(5-phospho-1-deoxyribulos-1-ylamino)methylideneamino]-1-(5-phosphoribosyl)imidazole-4-carboxamide  (cytoplasm)
   Genes: SAP1_RS31795

6. Imidazole-glycerol-3-phosphate synthase (IG3PS), EC 2.4.2.-, 4.1.3.-, 4.3.2.
   5-[(5-phospho-1-deoxyribulos-1-ylamino)methylideneamino]-1-(5-phosphoribosyl)imidazole-4-carboxamide + L-Glutamine -> 5-Amino-1-(5-Phospho-D-ribosyl)imidazole-4-carboxamide + L-Glutamate + H+ + D-erythro-1-(Imidazol-4-yl)glycerol 3-phosphate  (cytoplasm)
   Genes: SAP1_RS31805 and SAP1_RS31790

7. imidazoleglycerol-phosphate dehydratase (IGPDH), EC 4.2.1.19
   D-erythro-1-(Imidazol-4-yl)glycerol 3-phosphate -> 3-(Imidazol-4-yl)-2-oxopropyl phosphate + H2O  (cytoplasm)
   Genes: SAP1_RS31780

8. histidinol-phosphate transaminase (HSTPT), EC 2.6.1.9
   L-Glutamate + 3-(Imidazol-4-yl)-2-oxopropyl phosphate -> 2-Oxoglutarate + L-Histidinol phosphate  (cytoplasm)
   Genes: SAP1_RS33020 or SAP1_RS07370 or SAP1_RS22110 or SAP1_RS31775

9. histidinol-phosphatase (HISTP), EC 3.1.3.15
   H2O + L-Histidinol phosphate -> L-Histidinol + Phosphate  (cytoplasm)
   Genes: SAP1_RS15885

10. histidinol dehydrogenase (HISTD), EC 1.1.1.23
   2 NAD+ + L-Histidinol + H2O -> 2 NADH + L-Histidine + 3 H+  (cytoplasm)
   Genes: SAP1_RS31770

11. histidase (HISD)
   L-Histidine -> Ammonium + Urocanate  (cytoplasm)
   Genes: SAP1_RS17275

12. urocanase (URCN), EC 4.2.1.49
   Urocanate + H2O -> 4-Imidazolone-5-propanoate  (cytoplasm)
   Genes: SAP1_RS18130

13. imidazolonepropionase (IZPN), EC 3.5.2, 3.5.2.7
   4-Imidazolone-5-propanoate + H2O -> N-Formimidoyl-L-glutamate + H+  (cytoplasm)
   Genes: SAP1_RS18115